574093.3 (emmamglass/PATHGENN): Valine, leucine and isoleucine degradation
Organism: Streptococcus pneumoniae AP200
11 reactions and 4 genes.
The model file names no subsystems; reactions are grouped by the subsystem or pathway that their identifiers have in BiGG, VMH, KEGG or MetaCyc, so a group may be only a fragment of its pathway.
The model names genes by KEGG entries, such as snt:SPT_1348. These are probably homologs, not this organism's own genes.

1. Valine Transaminase (rxn38055_c), EC 2.6.1.42, 2.6.1.6
   L-Valine + 2-Oxoglutarate <=> L-Glutamate + 3-Methyl-2-oxobutanoate  (cytosol)
   Genes: snt:SPT_1348

2. Isoleucine Transaminase (rxn38053_c), EC 2.6.1.42
   L-Isoleucine + 2-Oxoglutarate <=> L-Glutamate + 3MOP  (cytosol)
   Genes: snt:SPT_1348

3. BRANCHED-CHAINAMINOTRANSFERLEU-RXN (rxn38054_c), EC 2.6.1.42, 2.6.1.6, 2.6.1.67
   L-Leucine + 2-Oxoglutarate <=> L-Glutamate + 4MOP  (cytosol)
   Genes: snt:SPT_1348

4. 3-methyl-2-oxobutanoate dehydrogenase, 4-Methyl-2-oxopentanoate transforming (rxn35554_c), EC 1.2.4.4
   TPP + 4MOP + H+ <=> 3-Methyl-1-hydroxybutyl-TPP + CO2  (cytosol)
   Genes: ara:Arad_3395

5. 3-methyl-2-oxobutanoate dehydrogenase, 3-Methyl-2-oxopentanoate transforming (rxn35553_c), EC 1.2.4.4
   3MOP + TPP + H+ <=> 2-Methyl-1-hydroxybutyl-TPP + CO2  (cytosol)
   Genes: ara:Arad_3395

6. 3-methyl-2-oxobutanoate dehydrogenase (rxn35549_c), EC 1.2.4.4
   TPP + H+ + 3-Methyl-2-oxobutanoate <=> CO2 + 2-Methyl-1-hydroxypropyl-TPP  (cytosol)
   Genes: ara:Arad_3395

7. 3-methyl-2-oxobutanoate dehydrogenase, 2-Methyl-1-hydroxypropyl-ThPP transforming (rxn35551_c), EC 1.2.4.4
   2-Methyl-1-hydroxypropyl-TPP + Lipoamide <=> TPP + S-(2-Methylpropionyl)-dihydrolipoamide  (cytosol)
   Genes: ara:Arad_3395

8. (S)-3-Hydroxyisobutyryl-CoA hydro-lyase (rxn02949_c), EC 4.2.1.17
   Methacrylyl-CoA + H2O <=> (S)-3-Hydroxyisobutyryl-CoA  (cytosol)
   Genes: dex:HWD60_13890

9. Enoyl-Coa Hydratase, 3-Hydroxyisovaleryl-Coa Forming (rxn35541_c), EC 4.2.1.17
   Dimethylacryloyl-CoA + H2O <=> 3-Hydroxyisovaleryl-CoA  (cytosol)
   Genes: dex:HWD60_13890

10. Unsaturated Acyl-Coa Hydratase (rxn37861_c), EC 4.2.1.17
   2-methyl-3-hydroxy-butyryl-CoA <=> Tiglyl-CoA + H2O  (cytosol)
   Genes: dex:HWD60_13890

11. 3-Hydroxy-2-methylpropanoate:NAD+ oxidoreductase (rxn35544_c), EC 1.1.1.31, 1.1.1.35
   (2R)-3-hydroxy-2-methylpropanoate + NAD <=> (2S)-2-methyl-3-oxopropanoate + NADH + H+  (cytosol)
   Genes: spp:SPP_1062

Genes: ara:Arad_3395, snt:SPT_1348, dex:HWD60_13890, spp:SPP_1062